One subsystem of Lactobacillus plantarum subsp. plantarum strain TS12 (Tjmoutinho/Lactobacillus), a genome-scale metabolic model of Lactiplantibacillus plantarum subsp. plantarum: 11 reactions and 13 genes.
The model file names no subsystems; reactions are grouped by the subsystem or pathway that their identifiers have in BiGG, VMH, KEGG or MetaCyc, so a group may be only a fragment of its pathway.

1. sn-Glycero-3-phosphocholine glycerophosphohydrolase, EC 3.1.4.2, 3.1.4.46
   H2O + Glycerophosphocholine → H+ + Glycerol-3-phosphate + Choline  (cytosol)
   Genes: 337330_._18_._peg_._1065 or 337330_._18_._peg_._3172 or 337330_._18_._peg_._852

2. sn-Glycerol-3-phosphate:oxygen 2-oxidoreductase, EC 1.1.3.21
   O2 + Glycerol-3-phosphate → H2O2 + Glycerone-phosphate  (cytosol)
   Genes: 337330_._18_._peg_._2449

3. sn-Glycerol-3-phosphate:NADP+ 2-oxidoreductase, EC 1.1.1.94
   NADP + Glycerol-3-phosphate ⇌ NADPH + H+ + Glycerone-phosphate  (cytosol)
   Genes: 337330_._18_._peg_._2778 or 337330_._18_._peg_._2778

4. sn-Glycerol-3-phosphate:NAD+ 2-oxidoreductase, EC 1.1.1.8, 1.1.1.94
   NAD + Glycerol-3-phosphate ⇌ NADH + H+ + Glycerone-phosphate  (cytosol)
   Genes: 337330_._18_._peg_._2778 or 337330_._18_._peg_._2778

5. Acyl-CoA:glycerone-phosphate O-acyltransferase, EC 2.3.1.42
   Glycerone-phosphate + Acyl-CoA ⇌ CoA + Acylglycerone phosphate  (cytosol)
   Genes: 337330_._18_._peg_._3211

6. sn-Glycerol-3-phosphate:(acceptor) 2-oxidoreductase, EC 1.1.5.3, 1.1.99.5
   FAD + H+ + Glycerol-3-phosphate ⇌ Glycerone-phosphate + FADH2  (cytosol)
   Genes: 337330_._18_._peg_._2448

7. sn-Glycero-3-phosphoethanolamine glycerophosphohydrolase, EC 3.1.4.2, 3.1.4.46
   H2O + Glycerophosphoethanolamine ⇌ H+ + Glycerol-3-phosphate + Aminoethanol  (cytosol)
   Genes: 337330_._18_._peg_._1065 or 337330_._18_._peg_._3172 or 337330_._18_._peg_._852

8. CTP:sn-glycerol-3-phosphate cytidylyltransferase, EC 2.7.7.39
   CTP + Glycerol-3-phosphate ⇌ PPi + CDPglycerol  (cytosol)
   Genes: 337330_._18_._peg_._1135 or 337330_._18_._peg_._1172 or 337330_._18_._peg_._2342

9. ethanolamine ammonia-lyase (acetaldehyde-forming), EC 4.3.1.7
   Aminoethanol ⇌ NH3 + Acetaldehyde  (cytosol)
   Genes: 337330_._18_._peg_._1788

10. ATP:choline phosphotransferase, EC 2.7.1.32
   ATP + Choline ⇌ ADP + H+ + Phosphocholine  (cytosol)
   Genes: 337330_._18_._peg_._705

11. CTP:ethanolamine-phosphate cytidylyltransferase, EC 2.7.7.14
   CTP + Phosphoethanolamine ⇌ PPi + CDPethanolamine  (cytosol)
   Genes: 337330_._18_._peg_._894

Genes: 337330_._18_._peg_._1788, 337330_._18_._peg_._2449, 337330_._18_._peg_._2778, 337330_._18_._peg_._1065, 337330_._18_._peg_._3172, 337330_._18_._peg_._852, 337330_._18_._peg_._894, 337330_._18_._peg_._705, 337330_._18_._peg_._3211, 337330_._18_._peg_._2448, 337330_._18_._peg_._1135, 337330_._18_._peg_._1172, 337330_._18_._peg_._2342

Subsystem: Glycerophospholipid metabolism